Path2Models BMID000000140410: Vitamin B6 metabolism
Organism: Persephonella marina (strain DSM 14350 / EX-H1)
8 reactions and 8 genes.
The model assigns no subsystems; reactions are grouped by the KEGG pathway of their KEGG reaction, so a group may be only a fragment of its pathway. Arrows are two-way because the pipeline did not curate directions.

reaction | equation | compartment | EC | gene rule | PMID
MNXR8716_i: pyridoxine 5'-phosphate synthase | H(+) + 2 H2O + pyridoxine 5'-phosphate(2-) + phosphate ⇌ 3-ammonio-2-oxopropyl phosphate(1-) + 1-deoxy-D-xylulose 5-phosphate(2-) | intracellular | 2.6.99.2 | PERMA_0448 or MetaCyc_GIZP_448_MONOMER | -
MNXR60406_i: R07406 | 2 H(+) + (2S)-2-amino-3-oxo-4-(phosphonatooxy)butanoate ⇌ 3-ammonio-2-oxopropyl phosphate(1-) + CO(2) | intracellular | 1.1.1.262 | - | -
MNXR4138_i: Pyridoxine 5-phosphate:oxygen oxidoreductase | dioxygen + pyridoxine 5'-phosphate(2-) ⇌ pyridoxal 5'-phosphate + hydrogen peroxide | intracellular | 1.4.3.5 | - | -
MNXR239_i: O-Phospho-4-hydroxy-L-threonine phospho-lyase (adding water) | H2O + 4-(phosphonooxy)-L-threonine ⇌ 4-hydroxy-L-threonine + phosphate | intracellular | 4.2.3.1 | PERMA_0223 or PERMA_0257 | -
MNXR56517_i: NAD-dependent threonine 4-phosphate dehydrogenase | 2 H(+) + NADH(2-) + (2S)-2-amino-3-oxo-4-(phosphonatooxy)butanoate ⇌ 4-(phosphonooxy)-L-threonine + NAD(+) | intracellular | 1.1.1.262 | PERMA_0123 or MetaCyc_GIZP_124_MONOMER | -
MNXR4160_i: 4-phospho-D-erythronate:NAD+ 2-oxidoreductase | H(+) + NADH(2-) + (R)-3-hydroxy-2-oxo-4-(phosphonatoooxy)butanoate ⇌ 4-O-phosphonato-D-erythronate(3-) + NAD(+) | intracellular | 1.1.1.290 | MetaCyc_GIZP_333_MONOMER | -
MNXR1822_i: D-erythrose 4-phosphate:NAD+ oxidoreductase | H2O + D-erythrose 4-phosphate(2-) + NAD(+) ⇌ 2 H(+) + NADH(2-) + 4-O-phosphonato-D-erythronate(3-) | intracellular | 1.2.1.72 | MetaCyc_GIZP_469_MONOMER | -
MNXR32039_i: O-Phospho-4-hydroxy-L-threonine:2-oxoglutarate aminotransferase | 2-oxoglutarate + 4-(phosphonooxy)-L-threonine ⇌ (R)-3-hydroxy-2-oxo-4-(phosphonatoooxy)butanoate + L-glutamate | intracellular | 2.6.1.52 | - | -